Biotin metabolism - Lacticaseibacillus rhamnosus ATCC 8530
KEGG pathway lra00780
Organism: Lacticaseibacillus rhamnosus ATCC 8530 (Prokaryotes > Bacteria > Bacilli > Lacticaseibacillus)
Derived from the reference map by orthology, which does not show that the pathway is active here.
Class: Metabolism > Metabolism of cofactors and vitamins

## Pimeloyl-ACP biosynthesis, BioC-BioH pathway, malonyl-ACP => pimeloyl-ACP (module M00572, partly present)
1. Malonyl-[acyl-carrier protein] => Malonyl-[acp] methyl ester. Reaction R09543. No gene is listed for this step.
2. Malonyl-[acp] methyl ester => 3-Ketoglutaryl-[acp] methyl ester. Malonyl-[acp] methyl ester + Malonyl-[acyl-carrier protein] <=> 3-Ketoglutaryl-[acp] methyl ester + CO2 + Acyl-carrier protein (R10115, EC 2.3.1.179). Catalysed by 3-oxoacyl-[acyl-carrier-protein] synthase II: fabF (LRHK_2113).
3. 3-Ketoglutaryl-[acp] methyl ester => 3-Hydroxyglutaryl-[acp] methyl ester. 3-Ketoglutaryl-[acp] methyl ester + NADPH + H+ <=> 3-Hydroxyglutaryl-[acp] methyl ester + NADP+ (R10116, EC 1.1.1.100). Catalysed by 3-oxoacyl-[acyl-carrier protein] reductase: LRHK_2053, LRHK_2114, LRHK_412, LRHK_912.
4. 3-Hydroxyglutaryl-[acp] methyl ester => Enoylglutaryl-[acp] methyl ester. 3-Hydroxyglutaryl-[acp] methyl ester <=> Enoylglutaryl-[acp] methyl ester + H2O (R10117, EC 4.2.1.59). Catalysed by 3-hydroxyacyl-[acyl-carrier-protein] dehydratase: fabZ (LRHK_2111), LRHK_2120.
5. Enoylglutaryl-[acp] methyl ester => Glutaryl-[acp] methyl ester. Reaction R10118. No gene is listed for this step.
6. Glutaryl-[acp] methyl ester => 3-Ketopimeloyl-[acp] methyl ester. Glutaryl-[acp] methyl ester + Malonyl-[acyl-carrier protein] <=> 3-Ketopimeloyl-[acp] methyl ester + CO2 + Acyl-carrier protein (R10119, EC 2.3.1.179). Catalysed by 3-oxoacyl-[acyl-carrier-protein] synthase II: fabF.
7. 3-Ketopimeloyl-[acp] methyl ester => 3-Hydroxypimeloyl-[acp] methyl ester. 3-Ketopimeloyl-[acp] methyl ester + NADPH + H+ <=> 3-Hydroxypimeloyl-[acp] methyl ester + NADP+ (R10120, EC 1.1.1.100). Catalysed by 3-oxoacyl-[acyl-carrier protein] reductase: LRHK_2053, LRHK_2114, LRHK_412, LRHK_912.
8. 3-Hydroxypimeloyl-[acp] methyl ester => Enoylpimeloyl-[acp] methyl ester. 3-Hydroxypimeloyl-[acp] methyl ester <=> Enoylpimeloyl-[acp] methyl ester + H2O (R10121, EC 4.2.1.59). Catalysed by 3-hydroxyacyl-[acyl-carrier-protein] dehydratase: fabZ, LRHK_2120.
9. Enoylpimeloyl-[acp] methyl ester => Pimeloyl-[acyl-carrier protein] methyl ester. Reaction R10122. No gene is listed for this step.
10. Pimeloyl-[acyl-carrier protein] methyl ester => Pimeloyl-[acyl-carrier protein]. Reaction R09725. No gene is listed for this step.

## Further reactions
  Biotin => Biotinyl-5'-AMP. ATP + Biotin <=> Diphosphate + Biotinyl-5'-AMP (R01074, EC 6.3.4.15). Catalysed by BirA family transcriptional regulator, biotin operon repressor / biotin---[acetyl-CoA-carboxylase] ligase: LRHK_798.
  Biotinyl-5'-AMP => Holo-[carboxylase]. Biotinyl-5'-AMP + Apo-[carboxylase] <=> AMP + Holo-[carboxylase] (R05145, EC 6.3.4.15). Catalysed by BirA family transcriptional regulator, biotin operon repressor / biotin---[acetyl-CoA-carboxylase] ligase: LRHK_798.
